SRR9220105.asm1 (Gibbons-Lab/2021_microbiome_course_data): Riboflavin metabolism
Organism: an organism or community that the file does not name
3 reactions and 8 genes.
The model file names no subsystems; reactions are grouped by the subsystem or pathway that their identifiers have in BiGG, VMH, KEGG or MetaCyc, so a group may be only a fragment of its pathway.

1. Acid phosphatase (FMN), EC 3.1.3.102, 3.1.3.2
   FMN C17H19N4O9P + H2O => Phosphate + Riboflavin C17H20N4O6  (cytosol)
   Genes: k141_335_38 or k141_398_80 or k141_401_342 or k141_5_259 or k141_77_51

2. GTP cyclohydrolase II
   GTP + 3 H2O => 2 5 Diamino 6 hydroxy 4 5 phosphoribosylamino pyrimidine + Formate + 2 H+ + Diphosphate  (cytosol)
   Genes: k141_11_52 or k141_420_156

3. Diaminohydroxyphosphoribosylaminopyrimidine deaminase
   2 5 Diamino 6 hydroxy 4 5 phosphoribosylamino pyrimidine + H2O + H+ => 5-Amino-6-(5'-phosphoribosylamino)uracil + Ammonium  (cytosol)
   Genes: k141_77_83